# Chloroalkane and chloroalkene degradation - Pseudomonas sp. MRSN12121
KEGG pathway psem00625
Organism: Pseudomonas sp. MRSN12121 (Prokaryotes > Bacteria > other Gammaproteobacteria > Pseudomonas)
Genes are placed on KEGG's reference pathway by orthology. The organism may not use every step.
Class: Metabolism > Xenobiotics biodegradation and metabolism

Reactions:
Formaldehyde => Formate. Formaldehyde + NAD+ + H2O <=> Formate + NADH + H+ (R00604, EC 1.2.1.46). Catalysed by glutathione-independent formaldehyde dehydrogenase: TO66_28975.
Chloroacetaldehyde => Chloroacetic acid. Chloroacetaldehyde + NAD+ + H2O <=> Chloroacetic acid + NADH + H+ (R05286, EC 1.2.1.3). Catalysed by aldehyde dehydrogenase (NAD+): TO66_13025, TO66_13295, TO66_15675.
trans-3-Chloro-2-propene-1-ol => trans-3-Chloroallyl aldehyde. trans-3-Chloro-2-propene-1-ol + NAD+ <=> trans-3-Chloroallyl aldehyde + NADH + H+ (R05233, EC 1.1.1.1). Catalysed by S-(hydroxymethyl)glutathione dehydrogenase / alcohol dehydrogenase: TO66_06015; alcohol dehydrogenase: TO66_06940.
trans-3-Chloroallyl aldehyde => trans-3-Chloroacrylic acid. trans-3-Chloroallyl aldehyde + H2O <=> trans-3-Chloroacrylic acid + 2 H+ (R05237, EC 1.2.1.3). Catalysed by aldehyde dehydrogenase (NAD+): TO66_13025, TO66_13295, TO66_15675.
cis-3-Chloro-2-propene-1-ol => cis-3-Chloroallyl aldehyde. cis-3-Chloro-2-propene-1-ol + NAD+ <=> cis-3-Chloroallyl aldehyde + NADH + H+ (R05234, EC 1.1.1.1). Catalysed by S-(hydroxymethyl)glutathione dehydrogenase / alcohol dehydrogenase: TO66_06015; alcohol dehydrogenase: TO66_06940.
cis-3-Chloroallyl aldehyde => cis-3-Chloroacrylic acid. cis-3-Chloroallyl aldehyde + H2O <=> cis-3-Chloroacrylic acid + 2 H+ (R05238, EC 1.2.1.3). Catalysed by aldehyde dehydrogenase (NAD+): TO66_13025, TO66_13295, TO66_15675.
